AGORA2 Leuconostoc mesenteroides subsp mesenteroides J18: Phenylalanine metabolism
Organism: Leuconostoc mesenteroides subsp mesenteroides J18
12 reactions and 17 genes.
Reactions are grouped by the subsystem they have in other AGORA2 strains.

1. 3-deoxy-D-arabino-heptulosonate 7-phosphate synthetase, EC 4.1.2.15
   D-Erythrose 4-phosphate + H2O + Phosphoenolpyruvate => 2-Dehydro-3-deoxy-D-arabino-heptonate 7-phosphate + phosphate  (cytoplasm)
   Genes: unknown genes and MI1_RS05285

2. 3-dehydroquinate synthase, EC 4.2.3.4
   2-Dehydro-3-deoxy-D-arabino-heptonate 7-phosphate => 3-Dehydroquinate + phosphate  (cytoplasm)
   Genes: WP_014324792.1 or MI1_RS05280

3. 3-dehydroquinate dehydratase, irreversible, EC 4.2.1.10
   3-Dehydroquinate => 3-Dehydroshikimate + H2O  (cytoplasm)
   Genes: MI1_RS05250

4. shikimate dehydrogenase, EC 1.1.1.25
   3-Dehydroshikimate + H+ + NADPH <=> NADP+ + Shikimate  (cytoplasm)
   Genes: MI1_RS05290 or WP_014324793.1

5. shikimate kinase, EC 2.7.1.71
   ATP + Shikimate => ADP + H+ + Shikimate 5-phosphate  (cytoplasm)
   Genes: 1107880.3.1025_1_10.peg

6. 3-phosphoshikimate 1-carboxyvinyltransferase, EC 2.5.1.19
   Phosphoenolpyruvate + Shikimate 5-phosphate <=> 5-O-(1-Carboxyvinyl)-3-phosphoshikimate + phosphate  (cytoplasm)
   Genes: 1107880.3.1027.peg

7. chorismate synthase, EC 4.2.3.5
   5-O-(1-Carboxyvinyl)-3-phosphoshikimate => chorismate + phosphate  (cytoplasm)
   Genes: 1107880.3.1028.peg

8. chorismate mutase, EC 5.4.99.5
   chorismate => Prephenate  (cytoplasm)
   Genes: 1107880.3.1025_1_10.peg

9. L-arogenate:2-oxoglutarate aminotransferase, EC 2.6.1.57
   L-Arogenate + Oxaloacetate <=> L-aspartate + Prephenate  (cytoplasm)
   Genes: 1107880.3.1185_18.peg or 1107880.3.1209_16_21.peg or 1107880.3.1209_16_21.peg or 1107880.3.1214_21.peg or 1107880.3.1382_20.peg or 1107880.3.1588_18.peg or 1107880.3.1640_21.peg

10. 2-oxopent-4-enoate hydratase, EC 4.2.1.80
   H2O + 2-Oxopent-4-enoate => 4-Hydroxy-2-oxopentanoate  (cytoplasm)
   Genes: WP_014325266.1

11. Phenylalanine Transaminase, EC 2.6.1.1, 2.6.1.42, 2.6.1.5, 2.6.1.57, 2.6.1.58, 2.6.1.9
   2-Oxoglutarate + L-phenylalanine <=> L-glutamate + keto-phenylpyruvate  (cytoplasm)
   Genes: 1107880.3.1185_18.peg or 1107880.3.1209_16_21.peg or 1107880.3.1209_16_21.peg or 1107880.3.1214_21.peg or 1107880.3.1382_20.peg or 1107880.3.1588_18.peg or 1107880.3.1640_21.peg

12. L-Phenylalanine Carboxy-Lyase, EC 4.1.1.28, 4.1.1.53
   H+ + L-phenylalanine => CO2 + 2-phenylethanamine  (cytoplasm)
   Genes: WP_014325070.1